One subsystem of Model Exported from COBRA Toolbox (hongzhonglu/yeast_GEM_multi_omics_analysis), a genome-scale metabolic model of Saccharomyces cerevisiae S288C: 7 reactions and 4 genes.

1. aldehyde dehydrogenase (tryptophol, NAD)
   H+ + indol-3-ylacetaldehyde + NADH → NAD + tryptophol  (cytoplasm)
   Genes: ADH5 or SFA1 or ADH1

2. tyrosine transaminase
   3-(4-hydroxyphenyl)pyruvate + L-glutamate ⇌ 2-oxoglutarate + L-tyrosine  (cytoplasm)
   Genes: ARO8

3. acid phosphatase / phosphotransferase
   H2O + O(4)-phospho-L-tyrosine → L-tyrosine + phosphate  (cytoplasm)

4. 4-Hydroxyphenylpyruvate:oxygen oxidoreductase (hydroxylating,decarboxylating)
   3-(4-hydroxyphenyl)pyruvate + oxygen → CO2 + homogentisate  (cytoplasm)

5. Homogentisate:oxygen 1,2-oxidoreductase (decyclizing)
   oxygen + homogentisate → H+ + 4-maleylacetoacetate  (cytoplasm)

6. 4-Maleylacetoacetate cis-trans-isomerase
   4-maleylacetoacetate → 4-fumarylacetoacetate  (cytoplasm)

7. 4-fumarylacetoacetate fumarylhydrolase
   H2O + 4-fumarylacetoacetate → fumarate + H+ + acetoacetate  (cytoplasm)

Genes: ADH5, SFA1, ADH1, ARO8

Subsystem: Tyrosine metabolism